KBase model GCF_000271665.2: Transport, Inner Membrane
Organism: Pelosinus fermentans JBW45
45 reactions and 139 genes.
The model file names no subsystems; reactions are grouped by the subsystem or pathway that their identifiers have in BiGG, VMH, KEGG or MetaCyc, so a group may be only a fragment of its pathway.

- H2O [cytosol] + ATP [cytosol] + Galactose [extracellular space] → ADP [cytosol] + Phosphate [cytosol] + H+ [cytosol] + Galactose [cytosol]. D-galactose transport via ABC system, encoded by JBW_RS09175 and JBW_RS09170 and JBW_RS09165.
- H2O [cytosol] + ATP [cytosol] + Xylose [extracellular space] → ADP [cytosol] + Phosphate [cytosol] + H+ [cytosol] + Xylose [cytosol]. D-xylose transport via ABC system, encoded by JBW_RS06605 and JBW_RS06600 and JBW_RS06610.
- H+ [extracellular space] + Xylose [extracellular space] ⇌ H+ [cytosol] + Xylose [cytosol]. D-xylose transport in via proton symport, encoded by JBW_RS22690 and JBW_RS22320.
- H2O [cytosol] + ATP [cytosol] + Cbl [extracellular space] → ADP [cytosol] + Phosphate [cytosol] + H+ [cytosol] + Cbl [cytosol]. Cob(1)alamin transport via ABC system (EC 3.6.3.33), encoded by JBW_RS16780 and JBW_RS21145 and JBW_RS21520 and JBW_RS16785 and JBW_RS21155 and JBW_RS21150 and JBW_RS16820.
- Phosphoenolpyruvate [cytosol] + GLUM [extracellular space] ⇌ Pyruvate [cytosol] + D-Glucosamine phosphate [cytosol]. D-glucosamine transport via PEP:Pyr PTS, encoded by JBW_RS16540 and JBW_RS16545 and JBW_RS19440.
- Phosphoenolpyruvate [cytosol] + D-Fructose [extracellular space] ⇌ Pyruvate [cytosol] + D-fructose-1-phosphate [cytosol]. D-fructose transport via PEP:Pyr PTS, encoded by JBW_RS16545 and JBW_RS19440 and JBW_RS21505 and JBW_RS15290 and JBW_RS01070 and JBW_RS16540 and JBW_RS02640 and JBW_RS12775 and JBW_RS19885 and JBW_RS15285 and JBW_RS16555.
- Phosphoenolpyruvate [cytosol] + D-Mannitol [extracellular space] ⇌ Pyruvate [cytosol] + D-mannitol-1-phosphate [cytosol]. mannitol transport via PEP:Pyr PTS, encoded by JBW_RS16545 and JBW_RS19440 and JBW_RS16540 and JBW_RS17380 and JBW_RS06125 and JBW_RS21230.
- Phosphoenolpyruvate [cytosol] + Maltose [extracellular space] ⇌ Pyruvate [cytosol] + maltose-6-phosphate [cytosol]. maltose transport via PEP:Pyr PTS, encoded by JBW_RS16540 and JBW_RS16545 and JBW_RS19440.
- Phosphoenolpyruvate [cytosol] + Sucrose [extracellular space] ⇌ Pyruvate [cytosol] + 6-Phosphosucrose [cytosol]. sucrose transport via PEP:Pyr PTS, encoded by JBW_RS16540 and JBW_RS00400 and JBW_RS19440 and JBW_RS16545.
- Phosphoenolpyruvate [cytosol] + Dulcose [extracellular space] ⇌ Pyruvate [cytosol] + Galactitol 1-phosphate [cytosol]. Galactitol transport via PEP:Pyr PTS, encoded by JBW_RS16520 and JBW_RS16460 and JBW_RS21055 and JBW_RS19440 and JBW_RS16545 and JBW_RS16540 and JBW_RS04795 and JBW_RS16450 and JBW_RS16510 and JBW_RS16455 and JBW_RS04800 and JBW_RS16515 and JBW_RS21065 and JBW_RS04790.
- Phosphoenolpyruvate [cytosol] + N-Acetyl-D-glucosamine [extracellular space] ⇌ Pyruvate [cytosol] + N-Acetyl-D-glucosamine 6-phosphate [cytosol]. N-Acetyl-D-glucosamine transport via PEP:Pyr PTS, encoded by JBW_RS05685 and JBW_RS16545 and JBW_RS19440 and JBW_RS16540 and JBW_RS17490.
- Phosphoenolpyruvate [cytosol] + Ursin [extracellular space] ⇌ Pyruvate [cytosol] + Arbutin-6P [cytosol]. arbutin transport via PEP:Pyr PTS, encoded by JBW_RS16545 and JBW_RS19440 and JBW_RS16540 and JBW_RS01975 and JBW_RS21615 and JBW_RS00975.
- Phosphoenolpyruvate [cytosol] + Sorbitol [extracellular space] ⇌ Pyruvate [cytosol] + Sorbitol 6-phosphate [cytosol]. D-sorbitol transport via PEP:Pyr PTS, encoded by JBW_RS16545 and JBW_RS04840 and JBW_RS19440 and JBW_RS16540 and JBW_RS04830 and JBW_RS04835 and JBW_RS06870 and JBW_RS06875 and JBW_RS06865.
- Phosphoenolpyruvate [cytosol] + D-Mannose [extracellular space] ⇌ Pyruvate [cytosol] + D-mannose-6-phosphate [cytosol]. D-mannose transport via PEP:Pyr PTS, encoded by (JBW_RS15745 and JBW_RS01075 and JBW_RS04165 and JBW_RS21375) or (JBW_RS16545 and JBW_RS19880 and JBW_RS15750 and JBW_RS19440 and JBW_RS21380 and JBW_RS01060 and JBW_RS15755 and JBW_RS01070 and JBW_RS16540 and JBW_RS15760 and JBW_RS21385 and JBW_RS04150 and JBW_RS04155 and JBW_RS12770 and JBW_RS01065 and JBW_RS04160 and JBW_RS16555 and JBW_RS21390).
- D-Glucose [extracellular space] + Phosphoenolpyruvate [cytosol] ⇌ Pyruvate [cytosol] + D-glucose-6-phosphate [cytosol]. D-glucose transport via PEP:Pyr PTS, encoded by (JBW_RS17495 and JBW_RS05705) or (JBW_RS16545 and JBW_RS19440 and JBW_RS16540 and JBW_RS17495 and JBW_RS05705).
- Phosphoenolpyruvate [cytosol] + TRHL [extracellular space] ⇌ Pyruvate [cytosol] + Trehalose 6-phosphate [cytosol]. trehalose transport via PEP:Pyr PTS, encoded by JBW_RS16540 and JBW_RS16545 and JBW_RS19440.
- H2O [cytosol] + ATP [cytosol] + Glycerol-3-phosphate [extracellular space] → ADP [cytosol] + Phosphate [cytosol] + H+ [cytosol] + Glycerol-3-phosphate [cytosol]. ATP phosphohydrolase (glycerol-3-phosphate-importing) (EC 3.6.3.20, 7.6.2.j), encoded by JBW_RS20850 or JBW_RS20835.
- L-Glutamate [extracellular space] + Na+ [extracellular space] ⇌ L-Glutamate [cytosol] + Na+ [cytosol]. Na+/glutamate symport, encoded by JBW_RS07510 and JBW_RS22220.
- H2O [cytosol] + ATP [cytosol] + L-Leucine [extracellular space] → ADP [cytosol] + Phosphate [cytosol] + H+ [cytosol] + L-Leucine [cytosol]. nonpolar-amino-acid-transporting ATPase (EC 3.6.3.22), encoded by (JBW_RS23510 and JBW_RS04640) or (JBW_RS23530 and JBW_RS23535 and JBW_RS07160 and JBW_RS22105 and JBW_RS06995 and JBW_RS23540 and JBW_RS04620) or (JBW_RS23520 and JBW_RS04630) or (JBW_RS23515 and JBW_RS04635) or (JBW_RS04625 and JBW_RS23525).
- H+ [extracellular space] + GLCN [extracellular space] ⇌ H+ [cytosol] + GLCN [cytosol]. D-gluconate transport via proton symport, reversible, encoded by JBW_RS01685 or JBW_RS04020.
- L-Arginine [extracellular space] + Ornithine [cytosol] ⇌ L-Arginine [cytosol] + Ornithine [extracellular space]. arginine/ornithine antiporter, encoded by JBW_RS01040.
- H2O [cytosol] + ATP [cytosol] + L-Methionine [extracellular space] → ADP [cytosol] + Phosphate [cytosol] + L-Methionine [cytosol] + H+ [cytosol]. nonpolar-amino-acid-transporting ATPase (EC 3.6.3.22), encoded by JBW_RS14485 and JBW_RS17125 and JBW_RS14475 and JBW_RS14480.
- H2O [cytosol] + ATP [cytosol] + Choline [extracellular space] → ADP [cytosol] + Phosphate [cytosol] + H+ [cytosol] + Choline [cytosol]. choline transport via ABC system, encoded by JBW_RS01915.
- H+ [extracellular space] + 2-keto-3-deoxygluconate [extracellular space] ⇌ H+ [cytosol] + 2-keto-3-deoxygluconate [cytosol]. 2-dehydro-3-deoxy-D-gluconate transport via proton symport, reversible, encoded by JBW_RS05310.
- H2O [cytosol] + ATP [cytosol] + D-Methionine [extracellular space] → ADP [cytosol] + Phosphate [cytosol] + H+ [cytosol] + D-Methionine [cytosol]. D-methionine transport via ABC system (EC 7.4.2.j), encoded by JBW_RS14485 and JBW_RS17125 and JBW_RS14480 and JBW_RS14475.
- H+ [extracellular space] + Glucuronate [extracellular space] ⇌ H+ [cytosol] + Glucuronate [cytosol]. D-glucuronate transport via proton symport, reversible (EC 2.A.1.14.-), encoded by JBW_RS21250.
- H2O [cytosol] + ATP [cytosol] + L-Arabinose [extracellular space] → ADP [cytosol] + Phosphate [cytosol] + H+ [cytosol] + L-Arabinose [cytosol]. L-arabinose transport via ABC system, encoded by JBW_RS13085 or JBW_RS13050 or JBW_RS13045 or JBW_RS13110 or JBW_RS13040.
- H2O [cytosol] + ATP [cytosol] + Amylotriose [extracellular space] → ADP [cytosol] + Phosphate [cytosol] + H+ [cytosol] + Amylotriose [cytosol]. ATP phosphohydrolase (disaccharide-importing) (EC 3.6.3.18), encoded by JBW_RS18360.
- H+ [extracellular space] + D-Galacturonate [extracellular space] ⇌ H+ [cytosol] + D-Galacturonate [cytosol]. D-galacturonate transport via proton symport, reversible (EC 2.A.1.14.-), encoded by JBW_RS21250.
- H2O [cytosol] + ATP [cytosol] + Maltose [extracellular space] → ADP [cytosol] + Phosphate [cytosol] + H+ [cytosol] + Maltose [cytosol]. Maltose-ABC transport (EC 3.6.3.18, 3.6.3.19, 3.A.1.1.-), encoded by JBW_RS13085 or JBW_RS18360.
- H+ [extracellular space] + Acetoacetate [extracellular space] ⇌ H+ [cytosol] + Acetoacetate [cytosol]. acetoacetate transport via proton symport, encoded by JBW_RS02330.
- H+ [extracellular space] + Butyrate [extracellular space] ⇌ H+ [cytosol] + Butyrate [cytosol]. Butyrate transport via proton symport, reversible, encoded by JBW_RS02330.
- H2O [cytosol] + ATP [cytosol] + BET [extracellular space] → ADP [cytosol] + Phosphate [cytosol] + H+ [cytosol] + BET [cytosol]. Glycine betaine transport via ABC system (EC 3.A.1.12.-), encoded by JBW_RS01765 or (JBW_RS01760 and JBW_RS05485 and JBW_RS01925) or (JBW_RS05490 and JBW_RS01920 and JBW_RS01770 and JBW_RS05495).
- H+ [extracellular space] + D-Mucic acid [extracellular space] ⇌ H+ [cytosol] + D-Mucic acid [cytosol]. D-galactarte transport via proton symport, reversible (EC 2.A.3.1.-), encoded by (JBW_RS22160 and JBW_RS22130) or JBW_RS08945.
- H2O [cytosol] + ATP [cytosol] + L-Proline [extracellular space] → ADP [cytosol] + Phosphate [cytosol] + H+ [cytosol] + L-Proline [cytosol]. nonpolar-amino-acid-transporting ATPase (EC 3.6.3.22), encoded by (JBW_RS01760 and JBW_RS05485 and JBW_RS01925) or (JBW_RS05490 and JBW_RS01920 and JBW_RS01770 and JBW_RS05495).
- Mn2+ [extracellular space] + H+ [extracellular space] → Mn2+ [cytosol] + H+ [cytosol]. manganese transport in via proton symport (EC 2.A.55.-.-), encoded by JBW_RS20820 and JBW_RS20720.
- Succinate [cytosol] + Citrate [extracellular space] ⇌ Succinate [extracellular space] + Citrate [cytosol]. Citrate transport via succinate antiport, encoded by JBW_RS06720.
- H2O [cytosol] + ATP [cytosol] + Carnitine [extracellular space] → ADP [cytosol] + Phosphate [cytosol] + H+ [cytosol] + Carnitine [cytosol]. Carnitine-ABC transport, encoded by JBW_RS01915.
- H2O [cytosol] + ATP [cytosol] + D-Ribose [extracellular space] → ADP [cytosol] + Phosphate [cytosol] + H+ [cytosol] + D-Ribose [cytosol]. monosaccharide-transporting ATPase (EC 3.6.3.17), encoded by JBW_RS14905 and JBW_RS14655 and JBW_RS14900 and JBW_RS04580 and JBW_RS16845 and JBW_RS07135 and JBW_RS14895 and JBW_RS14650 and JBW_RS16840 and JBW_RS14890 and JBW_RS13000 and JBW_RS16850.
- H2O [cytosol] + ATP [cytosol] + crotonobetaine [extracellular space] → ADP [cytosol] + Phosphate [cytosol] + H+ [cytosol] + crotonobetaine [cytosol]. Crotono-betaine ABC transport, encoded by JBW_RS01765.
- H2O [cytosol] + ATP [cytosol] + Maltohexaose [extracellular space] → ADP [cytosol] + Phosphate [cytosol] + H+ [cytosol] + Maltohexaose [cytosol]. maltohexaose transport via ABC system, encoded by JBW_RS18360.
- H2O [cytosol] + ATP [cytosol] + L-Isoleucine [extracellular space] → ADP [cytosol] + Phosphate [cytosol] + H+ [cytosol] + L-Isoleucine [cytosol]. nonpolar-amino-acid-transporting ATPase (EC 3.6.3.22), encoded by (JBW_RS23510 and JBW_RS04640) or (JBW_RS23530 and JBW_RS23535 and JBW_RS07160 and JBW_RS22105 and JBW_RS06995 and JBW_RS23540 and JBW_RS04620) or (JBW_RS23520 and JBW_RS04630) or (JBW_RS23515 and JBW_RS04635) or (JBW_RS04625 and JBW_RS23525).
- H2O [cytosol] + ATP [cytosol] + L-Glutamine [extracellular space] → ADP [cytosol] + Phosphate [cytosol] + L-Glutamine [cytosol] + H+ [cytosol]. ATP phosphohydrolase (polar-amino-acid-importing) (EC 3.6.3.21, 7.4.2.1), encoded by JBW_RS03750 and JBW_RS03760 and JBW_RS21015 and JBW_RS20240 and JBW_RS17595 and JBW_RS03775.
- H2O [cytosol] + ATP [cytosol] + L-Valine [extracellular space] → ADP [cytosol] + Phosphate [cytosol] + H+ [cytosol] + L-Valine [cytosol]. nonpolar-amino-acid-transporting ATPase (EC 3.6.3.22), encoded by (JBW_RS23510 and JBW_RS04640) or (JBW_RS04620 and JBW_RS23535 and JBW_RS07160 and JBW_RS22105 and JBW_RS06995 and JBW_RS23540 and JBW_RS23530) or (JBW_RS23520 and JBW_RS04630) or (JBW_RS23515 and JBW_RS04635) or (JBW_RS04625 and JBW_RS23525).
- H2O [cytosol] + ATP [cytosol] + D-Glucose [extracellular space] → ADP [cytosol] + Phosphate [cytosol] + D-Glucose [cytosol] + H+ [cytosol]. D-Glucose-ABC transport (EC 7.5.2.-), encoded by JBW_RS13085.